beta-Alanine metabolism in Brucella melitensis bv. 1 str. 16M
Subsystem of 224914.11 (emmamglass/ProbioticsAndWomensHealth), a genome-scale metabolic model of Brucella melitensis bv. 1 str. 16M. It holds 9 reactions and 27 genes.
The model file names no subsystems; reactions are grouped by the subsystem or pathway that their identifiers have in BiGG, VMH, KEGG or MetaCyc, so a group may be only a fragment of its pathway.
Identifiers like bme:BMEII0371 are KEGG genes, often of other species, which seem to stand in for this genome's matching genes.

- 3-Oxopropanoate + L-Alanine <=> beta-Alanine + Pyruvate in the cytosol. Beta-Alanine--Pyruvate Aminotransferase (EC 2.6.1.18), encoded by bme:BMEII0371.
- 3-Aminopropanal + H2O + NAD <=> NADH + 2 H+ + beta-Alanine in the cytosol. 3-aminopropanal:NAD+ oxidoreductase (EC 1.2.1.-, 1.2.1.19, 1.2.1.3), encoded by bme:BMEII0142 or ctt:CtCNB1_3907 or bme:BMEII0608 or gba:J421_4056 or bme:BMEII0388 or bme:BMEII0124 or bme:BMEII0242 or pfv:Psefu_2050 or bme:BMEII0141 or bme:BMEII0125 or bmel:DK63_2960.
- Pantoate + ATP + beta-Alanine => PPi + AMP + 2 H+ + PAN in the cytosol. Pantoate:Beta-Alanine Ligase (Amp-Forming) (EC 6.3.2.1), encoded by bme:BMEI1593.
- L-Aspartate + H+ => beta-Alanine + CO2 in the cytosol. L-Aspartate 1-Carboxy-Lyase (Beta-Alanine-Forming) (EC 4.1.1.11, 4.1.1.15), encoded by bmz:BM28_B0328 or bme:BMEII0911.
- NAD + CoA + 3-Oxopropanoate <=> NADH + CO2 + Acetyl-CoA in the cytosol. 3-Oxopropanoate:NAD+ oxidoreductase (decarboxylating, (EC 1.2.1.18, 1.2.1.27), encoded by bme:BMEI0219.
- NADP + CoA + 3-Oxopropanoate <=> NADPH + CO2 + Acetyl-CoA in the cytosol. 3-Oxopropanoate:NADP+ oxidoreductase (decarboxylating, (EC 1.2.1.18), encoded by bme:BMEI0219.
- H+ + Malonyl-CoA => CO2 + Acetyl-CoA in the cytosol. Malonyl-CoA Decarboxylase (EC 4.1.1.9), encoded by sme:SMa0151.
- 3-Hydroxypropanoyl-CoA <=> H2O + Acrylyl-CoA in the cytosol. 3-Hydroxypropionyl-CoA hydro-lyase (EC 4.2.1.116, 4.2.1.17), encoded by bme:BMEII0497 or dex:HWD60_13890 or bmf:BAB2_1046 or bmel:DK63_1546 or bmel:DK63_214 or bmi:BMEA_B0222.
- Acrylyl-CoA + FADH2 => FAD + Propionyl-CoA in the cytosol. Propanoyl-Coa:(Acceptor) 2,3-Oxidoreductase (EC 1.3.99.3), encoded by bme:BMEII0495 or rha:RHA1_ro02940 or bmel:DK63_2750 or bme:BMEI1521.

Genes: bme:BMEII0371, bmz:BM28_B0328, bme:BMEII0911, bme:BMEII0142, ctt:CtCNB1_3907, bme:BMEII0608, gba:J421_4056, bme:BMEII0388, bme:BMEII0124, bme:BMEII0242, pfv:Psefu_2050, bme:BMEII0141, bme:BMEII0125, bmel:DK63_2960, bme:BMEI0219, bme:BMEII0495, rha:RHA1_ro02940, bmel:DK63_2750, bme:BMEI1521, sme:SMa0151, bme:BMEII0497, dex:HWD60_13890, bmf:BAB2_1046, bmel:DK63_1546, bmel:DK63_214, bmi:BMEA_B0222, bme:BMEI1593